# Cardiolipin Biosynthesis CL(12:0/i-13:0/i-14:0/i-18:0) (SMP0267790)

Organism: Mus musculus
Category: Metabolite Pathway / Metabolic

## Description
Cardiolipin (CL) is an important component of the inner mitochondrial membrane where it constitutes about 20% of the total lipid composition. It is essential for the optimal function of numerous enzymes that are involved in mitochondrial energy metabolism (Wikipedia). Cardiolipin biosynthesis occurs mainly in the mitochondria, but there also exists an alternative synthesis route for CDP-diacylglycerol that takes place in the endoplasmic reticulum. This second route may supplement this pathway. All membrane-localized enzymes are coloured dark green in the image. First, dihydroxyacetone phosphate (or glycerone phosphate) from glycolysis is used by the cytosolic enzyme glycerol-3-phosphate dehydrogenase [NAD(+)] to synthesize sn-glycerol 3-phosphate. Second, the mitochondrial outer membrane enzyme glycerol-3-phosphate acyltransferase esterifies an acyl-group to the sn-1 position of sn-glycerol 3-phosphate to form 1-acyl-sn-glycerol 3-phosphate (lysophosphatidic acid or LPA). Third, the enzyme 1-acyl-sn-glycerol-3-phosphate acyltransferase converts LPA into phosphatidic acid (PA or 1,2-diacyl-sn-glycerol 3-phosphate) by esterifying an acyl-group to the sn-2 position of the glycerol backbone. PA is then transferred to the inner mitochondrial membrane to continue cardiolipin synthesis. Fourth, magnesium-dependent phosphatidate cytidylyltransferase catalyzes the conversion of PA into CDP-diacylglycerol. Fifth, CDP-diacylglycerol--glycerol-3-phosphate 3-phosphatidyltransferase synthesizes phosphatidylglycerophosphate (PGP). Sixth, phosphatidylglycerophosphatase and protein-tyrosine phosphatase dephosphorylates PGP to form phosphatidylglycerol (PG). Last, cardiolipin synthase catalyzes the synthesis of cardiolipin by transferring a phosphatidyl group from a second CDP-diacylglycerol to PG. It requires a divalent metal cation cofactor.

## References
PMID 3027100, PMID 3755721, PMID 3015943, PMID 1721057, PMID 16682971, PMID 16141072